Fatty acid synthesis in an organism or community that the file does not name
Subsystem of P3_F11 (Mvgnu/glyclact), a genome-scale metabolic model of an organism or community that the file does not name. It holds 4 reactions and 9 genes.
The model file names no subsystems; reactions are grouped by the subsystem or pathway that their identifiers have in BiGG, VMH, KEGG or MetaCyc, so a group may be only a fragment of its pathway.

- Dodecanoyl-ACP (n-C12:0ACP) + 2 H+ + Malonyl-[acyl-carrier protein] + NADPH → Acyl carrier protein + CO2 + H2O + NADP+ + Cis-tetradec-7-enoyl-[acyl-carrier protein] (n-C14:1) in the cytosol. Fatty acid biosynthesis (n-C14:1), encoded by GDKLPKPP_00435 or GDKLPKPP_02631.
- Acetyl-CoA + 23 H+ + 8 Malonyl CoA + 16 NADPH → 8 CO2 + 9 CoA + 7 H2O + 16 NADP+ + Octadecanoate (n-C18:0) in the cytosol. B-ketoacyl synthetase (octadecanoate) (EC 2.3.1.41), encoded by (GDKLPKPP_00222 and GDKLPKPP_00223 and GDKLPKPP_00628 and GDKLPKPP_00671 and GDKLPKPP_00672) or (GDKLPKPP_00222 and GDKLPKPP_00223 and GDKLPKPP_00671 and GDKLPKPP_02953 and GDKLPKPP_03316).
- Acetyl-CoA + 22 H+ + 8 Malonyl CoA + 15 NADPH → 8 CO2 + 9 CoA + 7 H2O + 15 NADP+ + Octadecenoate (n-C18:1) in the cytosol. B-ketoacyl synthetase (n-C18:1), encoded by (GDKLPKPP_00222 and GDKLPKPP_00223 and GDKLPKPP_00628 and GDKLPKPP_00671 and GDKLPKPP_00672) or (GDKLPKPP_00222 and GDKLPKPP_00223 and GDKLPKPP_00671 and GDKLPKPP_02953 and GDKLPKPP_03316).
- Acetyl-CoA + 19 H+ + 7 Malonyl CoA + 13 NADPH → 7 CO2 + 8 CoA + 6 H2O + Hexadecenoate (n-C16:1) + 13 NADP+ in the cytosol. B-ketoacyl synthetase (n-C16:1), encoded by (GDKLPKPP_00222 and GDKLPKPP_00223 and GDKLPKPP_00628 and GDKLPKPP_00671 and GDKLPKPP_00672) or (GDKLPKPP_00222 and GDKLPKPP_00223 and GDKLPKPP_00671 and GDKLPKPP_02953 and GDKLPKPP_03316).

Genes: GDKLPKPP_00435, GDKLPKPP_02631, GDKLPKPP_00222, GDKLPKPP_00223, GDKLPKPP_00628, GDKLPKPP_00671, GDKLPKPP_00672, GDKLPKPP_02953, GDKLPKPP_03316